1196174.3 (emmamglass/PATHGENN): Limonene and pinene degradation
Organism: Listeria monocytogenes serotype 4b str. 02-6679
6 reactions and 5 genes.
The model file names no subsystems; reactions are grouped by the subsystem or pathway that their identifiers have in BiGG, VMH, KEGG or MetaCyc, so a group may be only a fragment of its pathway.
The model names genes by KEGG entries, such as lmoi:VV02_16325. These are probably homologs, not this organism's own genes.

1. Perillyl-alcohol:NAD+ oxidoreductase (rxn02772_c), EC 1.1.1.144
   Perillyl alcohol + NAD <-> Perillaldehyde + NADH + H+  (cytosol)
   Genes: ag:AAC25032

2. 4-isopropenyl-7-methyloxepan-2-one lactonohydrolase (rxn14136_c), EC 3.1.1.83
   (4S,7R)-4-Isopropenyl-7-methyl-2-oxo-oxepanone + H2O -> (3S)-6-Hydroxy-3-isopropenyl-heptanoate + H+  (cytosol)
   Genes: lmoi:VV02_16325 or brc:BCCGELA001_30945 or dsu:Dsui_1821

3. limonene,NADPH:oxygen oxidoreductase (rxn16230_c), EC 1.14.13.107
   (+)-Limonene + NADPH + O2 + H+ -> Limonene oxide + H2O + NADP  (cytosol)
   Genes: mthn:4412656_02907

4. (S)-limonene,NADH:oxygen oxidoreductase (rxn16222_c), EC 1.14.13.107
   NADH + O2 + H+ + Limonene -> (4S)-Limonene-1,2-epoxide + H2O + NAD  (cytosol)
   Genes: mthn:4412656_02907

5. Limonene 1,2-Monooxygenase (rxn04264_c), EC 1.14.13.107
   NADH + O2 + H+ + (+)-Limonene -> H2O + NAD + Limonene oxide  (cytosol)
   Genes: mthn:4412656_02907

6. (S)-limonene,NADPH:oxygen oxidoreductase (rxn16226_c), EC 1.14.13.107
   NADPH + O2 + H+ + Limonene -> H2O + NADP + (4S)-Limonene-1,2-epoxide  (cytosol)
   Genes: mthn:4412656_02907

Genes: ag:AAC25032, lmoi:VV02_16325, brc:BCCGELA001_30945, dsu:Dsui_1821, mthn:4412656_02907